A KEGG organism pathway
Organism: Marinobacter sp. Arc7-DN-1 (Prokaryotes > Bacteria > other Gammaproteobacteria > Marinobacter)
Projected from a reference pathway through KEGG orthologs, so not all of it need apply to this organism.

[Reactions]
* Propenoyl-CoA <=> 3-Hydroxypropionyl-CoA. 3-Hydroxypropionyl-CoA <=> Propenoyl-CoA + H2O (R03045, EC 4.2.1.17). Catalysed by 3-hydroxyacyl-CoA dehydrogenase / enoyl-CoA hydratase / 3-hydroxybutyryl-CoA epimerase: D0851_19560; 3-hydroxyacyl-CoA dehydrogenase / enoyl-CoA hydratase / 3-hydroxybutyryl-CoA epimerase / enoyl-CoA isomerase: fadB (D0851_00905).
* 3-Oxopropanoate => Acetyl-CoA. 3-Oxopropanoate + CoA + NAD+ <=> Acetyl-CoA + CO2 + NADH + H+ (R00705, EC 1.2.1.18, 1.2.1.27). Catalysed by malonate-semialdehyde dehydrogenase (acetylating) / methylmalonate-semialdehyde dehydrogenase: mmsA (D0851_06695), mmsA (D0851_18165).
* 3-Oxopropanoate => Acetyl-CoA. 3-Oxopropanoate + CoA + NADP+ <=> Acetyl-CoA + CO2 + NADPH + H+ (R00706, EC 1.2.1.18). Catalysed by malonate-semialdehyde dehydrogenase (acetylating) / methylmalonate-semialdehyde dehydrogenase: mmsA.
* beta-Alanine <=> 3-Oxopropanoate. beta-Alanine + 2-Oxoglutarate <=> 3-Oxopropanoate + L-Glutamate (R00908, EC 2.6.1.19). Catalysed by 4-aminobutyrate aminotransferase / (S)-3-amino-2-methylpropionate transaminase / 5-aminovalerate transaminase: gabT (D0851_12480).
* beta-Alanine => Pantothenate. ATP + (R)-Pantoate + beta-Alanine <=> AMP + Diphosphate + Pantothenate (R02473, EC 6.3.2.1). Catalysed by pantoate--beta-alanine ligase: D0851_15350.
* L-Aspartate => beta-Alanine. L-Aspartate <=> beta-Alanine + CO2 (R00489, EC 4.1.1.15). Catalysed by glutamate decarboxylase: panP (D0851_10710).
* Malonyl-CoA => Acetyl-CoA. Malonyl-CoA <=> Acetyl-CoA + CO2 (R00233, EC 4.1.1.9). Catalysed by malonyl-CoA decarboxylase: D0851_18620.
* 3-Aminopropanal => beta-Alanine. 3-Aminopropanal + NAD+ + H2O <=> beta-Alanine + NADH + H+ (R00904, EC 1.2.1.3). Catalysed by aldehyde dehydrogenase (NAD+): D0851_01585, D0851_09905, D0851_13715.
* 4-Aminobutyraldehyde => 4-Aminobutanoate. 4-Aminobutyraldehyde + NAD+ + H2O <=> 4-Aminobutanoate + NADH + H+ (R02549, EC 1.2.1.3). Catalysed by aldehyde dehydrogenase (NAD+): D0851_01585, D0851_09905, D0851_13715.

The pathway described above: beta-Alanine metabolism - Marinobacter sp. Arc7-DN-1
KEGG pathway mara00410
Class: Metabolism > Metabolism of other amino acids
